output_pathwaytools_sf301 (PaulineGHG/aucomana): L-tryptophan biosynthesis
Organism: an organism or community that the file does not name
6 reactions and 5 genes.

1. anthranilate synthase component I
   chorismate + L-glutamine <-> H+ + anthranilate + L-glutamate + pyruvate  (cytosol)
   Genes: SF1267

2. anthranilate synthase component II, glutamine amidotransferase and phosphoribosylanthranilate transferase
   N-(5-phosphoribosyl)-anthranilate + diphosphate <-> anthranilate + 5-phospho-α-D-ribose 1-diphosphate  (cytosol)
   Genes: SF1266

3. N-(5-phosphoribosyl)anthranilate isomerase and indole-3-glycerolphosphate synthetase
   N-(5-phosphoribosyl)-anthranilate -> 1-(2-carboxyphenylamino)-1-deoxy-D-ribulose 5-phosphate  (cytosol)
   Genes: SF1265

4. N-(5-phosphoribosyl)anthranilate isomerase and indole-3-glycerolphosphate synthetase
   H+ + 1-(2-carboxyphenylamino)-1-deoxy-D-ribulose 5-phosphate -> (1S,2R)-1-C-(indol-3-yl)glycerol 3-phosphate + CO2 + H2O  (cytosol)
   Genes: SF1265

5. tryptophan synthase, alpha protein
   (1S,2R)-1-C-(indol-3-yl)glycerol 3-phosphate <-> indole + D-glyceraldehyde 3-phosphate  (cytosol)
   Genes: (SF1264) or (SF1263)

6. tryptophan synthase, alpha protein
   L-serine + indole -> L-tryptophan + H2O  (cytosol)
   Genes: (SF1264) or (SF1263)

Genes: SF1267, SF1265, SF1266, SF1264, SF1263